Mus musculus (SchroederLabWSU/ecMMU1868-TPS): Exchange/demand reaction (part 1 of 2)
Organism: Mus musculus
1792 reactions.

reaction | equation | compartment | EC | gene rule | PMID
MI1Pt: Transport of Myo-Inositol 1-Phosphate, Proton Symport | H+ [extracellular] + 1D-Myo-Inositol 1-Phosphate [extracellular] <-> H+ [cytoplasm] + 1D-Myo-Inositol 1-Phosphate [cytoplasm] | several | - | - | -
Boundary reactions, cytoplasm, both ways: Acyl carrier protein; L-Citrulline; 5(S)-Hydroperoxyeicosatetraenoic Acid; Band Membrane Protein (Universal, Erythrocyte --> 2.1,3,4.1); Fatty Acid 11-Cis-Retinol; 25-Hydroxyvitamin D2; Fatty Acid 9-Cis-Retinol; Chenodeoxycholate; Lithocholate; Taurolithocholate; Glycolithocholate; Ursodeoxycholate; Tauroursodeoxycholate; Glycoursodeoxycholate; Sulfoglycolithocholate; Sulfotaurolithocholate; Sulfochenodeoxycholate; Tyr-194 Of Apo-Glycogenin Protein (Primer For Glycogen Synthesis); (+)-Alpha-Tocopherol; Biotin; Cervonyl Coenzyme A; Choline; Cholate; Coenzyme A; Cervonic Acid, C22:6 N-3; Glycochenodeoxycholate; 13-Docosenoyl Coenzyme A; Flavin Adenine Dinucleotide Oxidized; Iron (Fe3+); Glycocholate; Glycogen, Structure 2 (Glycogenin-1,6-{7[1,4-Glc], 4[1,4-Glc]}); Hexadecanoate (N-C16:0); Linoleate; Linoleic Coenzyme A; Alpha-Linolenoyl Coenzyme A; Gamma-Linolenoyl Coenzyme A; Nicotinamide Adenine Dinucleotide; Nicotinamide Adenine Dinucleotide Phosphate; Octadecenoyl Coenzyme A (N-C18:1 Coenzyme A); Phylloquinone; Palmitoyl Coenzyme A (N-C16:0 Coenzyme A); Pyridoxamine; Pyridoxal; Pyridoxine; Fatty Acid Retinol; Retinol; Stearoyl Coenzyme A (N-C18:0 Coenzyme A); Triglyceride; Taurocholic acid; Taurochenodeoxycholate; Taurodeoxycholic Acid; 5,6,7,8-Tetrahydrofolate; Thiamine Diphosphate; Thiamine-Triphosphate; Timnodonic Acid C20:5, N-3; Eicosa-5,8,11,14,17-All-Cis-Pentaenoyl Coenzyme A; Calciol; 3Alpha,7Alpha-Dihydroxy-5Beta-Cholestanate; 3Alpha,7Alpha,12Alpha-Trihydroxy-5Beta-Cholestanoate; 5Beta-Cholestane-3Alpha,7Alpha,26-Triol; 7Alpha-Hydroxycholest-4-En-3-One; 7Alpha,12Alpha-Dihydroxycholest-4-En-3-One; 7-Ketolithocholate; Deoxycholate; 5Beta-Cholestane-3Alpha,7Alpha,12Alpha,24S,25-Pentol; 3,4-Dihydroxyphenylacetaldehyde; L-Histidine; L-Isoleucine; L-Leucine; L-Lysine; L-Methionine; L-Phenylalanine; L-Threonine; L-Tryptophan; L-Valine; L-Alanine; L-Arginine; L-Asparagine; L-Aspartate; L-Cysteine; L-Glutamine; L-Glutamate; L-Proline; L-Serine; L-Tyrosine; Glycine; CMP-N-glycoloylneuraminate; Ferricytochrome b5; Ferrocytochrome b5; NeuNGc.
Boundary reactions, nucleus, leaves the system: 13-Cis-Oxo-Retinoic Acid; 13-Cis-Retinoate; Deoxyadenosine Triphosphate; Deoxycytidine-5'-Triphosphate; Deoxyguanosine-5'-Triphosphate; Deoxythymidine-5'-Triphosphate; 4 Hydroxy Retinoic Acid; 4-Oxo-13-Cis-Retinoate; Calcitriol; 4-Aminobutanoate; Iinosine-5'-Triphosphate; (2S,3R)-2-Azaniumyl-3-Hydroxyoctadecyl Phosphate; Sphingosine 1-Phosphate; Ganglioside Gm1; Gda1 Hs; 1-Phosphatidyl-1D-Myo-Inositol 3,5-Bisphosphate; All-Trans-Retinoate; 15S-Hydroperoxyeicosatetraenoate; Biotin.
Boundary reactions, lysosome, leaves the system: Protein Asparagine; Protein-Linked Serine Or Threonine Residue (O-Glycosylation Site); Protein-Linked Serine Residue (Glycosaminoglycan Attachment Site); Gd3.
Boundary reactions, cytoplasm, leaves the system: Alpha-Tocotrienol; Beta-Tocopherol; 2-Keto-3-Deoxy-D-Glycero-D-Galactononic Acid; Melanin; Spermine; (+)-Gama-Tocopherol; Taurine; L-Cystine; Anthranilate; Folate; Nicotinamide; (R)-Pantothenate; L-Ascorbate; Potassium; Phosphatidylethanolamine; Adenosine-5'-Diphosphate-D-Ribose 2-Phosphate; 2-Oxoglutarate; Band Membrane Protein (Methylated, Universal, Erythrocyte -> 2.1,3,4.1); Formate; 1D-Myo-Inositol 1,3,4,5-Tetrakisphosphate; 1D-Myo-Inositol 1,3,4-Trisphosphate; 1D-Myo-Inositol 1,4,5-Trisphosphate; (1R,2R,3R,4R,5R,6S)-2,3,5,6-Tetrahydroxy-4-(Phosphonatooxy)Cyclohexyl Phosphate; Phosphatidylcholine; Menaquinone-10; Menaquinone-11; Menaquinone-7; Menaquinone-8; Menaquinone-9; D-Galactosamine; N-Acetylmethionine; Myelin Sheath; Nitrite; Tachysterol 3; 6-Hydroxydopamine-Quinone; Phytosphingosine-1-Phosphate; Phosphocreatine; Sodium; 2-Hydroxyhexadecanal; 12-Dehydrocholic acid; 12-Oxodeoxycholic acid; 12oxo-3alpha,7alpha-Dihydroxy-5beta-cholan-24-oic acid; 3-Dehydrochenodeoxychollyc acid; 7oxo-3alpha-hydroxy-5beta-cholan-24-oic acid; 3-Dehydrocholic acid; 3oxo-7alpha,12alpha-Dihydroxy-5beta-cholan-24-oic acid; 3-dehydro-Deoxycholate; 3-dehydro-Lithocholate; 7-Dehydrochenodeoxycholic acid; 7oxo-3alpha-hydroxy-5beta-cholan-24-oic acid; 7-Dehydrocholic acid; 7-Oxodeoxycholic acid; 7oxo-3alpha,12alpha-Dihydroxy-5beta-cholan-24-oic acid; Cholic acid-24glucuronide, CA-24G; Cholic acid 3-sulfate; Chenodeoxycholic acid-24glucuronide, CDCA-24G; Chenodeoxycholic acid-3glucuronide, CDCA-3G; Coprostanol; Deoxycholic acid-24glucuronide, CDA-24G; Deoxycholic acid-3glucuronide, CDA-3G; Deoxycholic acid 3-sulfate; Glycocholic acid 3-sulfate; Glycochenodeoxycholic acid 3-sulfate; Glycodeoxycholic acid 3-sulfate; Glycoursodeoxycholic acid 3-sulfate; Hyocholic acid-24glucuronide, HCA-24G; Hyocholic acid-6glucuronide, HCA-6G; Hyodeoxycholic acid-24glucuronide, HDCA-24G; Hyodeoxycholic acid-6glucuronide, HDCA-6G; Hyocholic acid; gamma-Muricholate; Isochenodeoxycholic acid; 3beta,7alpha-Dihydroxy-5beta-cholanic acid; Isochenodeoxycholic acid; 3beta,7alpha,12alpha-Trihydroxy-5beta-cholanic acid; Lithocholic acid-24glucuronide, CDCA-24G; Lithocholic acid-3glucuronide, CDCA-3G; Lithocholic acid 3-sulfate; Taurocholic acid 3-sulfate; Taurochenodeoxycholic acid 3-sulfate; Taurodeoxycholic acid 3-sulfate; Taurohyocholic acid; N-(3alpha,6alpha,7alpha-Trihydroxy-5beta-cholan-24-oyl)taurine; Tauroursodeoxycholic acid 3-sulfate; Ursocholic acid; 3alpha,7beta,12alpha-Trihydroxy-5beta-cholan-24-oic acid; 3alpha,7beta,12alpha-Trihydroxy-5beta-cholanic acid; 7beta-Hydroxyisocholic acid; 7-Epicholic acid; Ursodeoxycholic acid 3-sulfate; 5-S-Glutathionyl-L-Dopa; 5-S-Cysteinyldopa; 4-S-Glutathionyl-5,6-Dihydroxyindoline; 5,6-Indolequinone-2-Carboxylate; Indole-5,6-Quinone; 5-S-Cysteinyldopamine; 5-S-Glutathionyl-Dopamine; Dopaminochrome; 4-Aminobutanoate; Dopamine; Serotonin; Adrenaline; Acetylcholine; Histamine; Kynurenic Acid; Norepinephrine; Tyramine; L-Kynurenine; Calcium; Chloride; Zinc.
Boundary reactions, Golgi, leaves the system: Core 5; Core 7; Core 8; Disialyl-T Antigen; GlcNac-Alpha-1,4-Core 2; ((N-Acetyl-D-Glucosaminyl)5-(Alpha-D-Mannosyl)2-Beta-D-Mannosyl-Diacetylchitobiosyl)-L-Asparagine (Protein); Sialyl-Tn Antigen; T-Antigen (Core 1); Gd3; Potassium; Sodium.
Boundary reactions, mitochondrion, leaves the system: Deoxyadenosine Triphosphate; Deoxycytidine-5'-Triphosphate; Deoxyguanosine-5'-Triphosphate; Deoxythymidine-5'-Triphosphate; Trans-4-Hydroxy-L-Proline; Gd3; Thiamin; Cob(Ii)Alamin; 1-Alpha,24R,25-Trihydroxyvitamin D2; Biotin.
Boundary reactions, endoplasmic_reticulum, leaves the system: Deacylated-(Phosphoethanolaminyl-Dimannosyl),(Phosphoethanolaminyl)-Mannosyl-Glucosaminyl-Acylphosphatidylinositol; Deacylated-Glycophosphatidylinositol (Gpi)-Anchored Protein; Ethanolamine Phosphate; Glycophosphatidylinositol (Gpi) Signal Sequence (C-Terminal Peptide); M3Gacpail Prot Heparan Sulfate; ({[(mannosyl),(phosphoethanolaminyl)]-dimannosyl},{phosphoethanolaminyl})-mannosyl-glucosaminyl-acylphosphatidylinositol-Protein (M4B); 5(S)-Hydroperoxyeicosatetraenoic Acid; Phosphatidylethanolamine; Palmitoyl Coenzyme A (N-C16:0 Coenzyme A); Sodium; 15S-Hydroperoxyeicosatetraenoate.
Boundary reactions, extracellular, both ways: 10-Formyltetrahydrofolate; 10-Formyltetrahydrofolate-[Glu](5); 10-Formyltetrahydrofolate-[Glu](6); 10-Formyltetrahydrofolate-[Glu](7); Fatty Acid 11-Cis-Retinol; 13-Cis-Retinoyl Glucuronide; 1 Acyl Phosphoglycerol; 24R,25-Dihyoxyvitamin D2; (24R)-24,25-Dihydroxycalciol; 2-Hydroxy-4-Nitrophenolate; 25-Hydroxyvitamin D2; Calcidiol; 2-Hydroxybutyrate; 2-Methylcitrate; 3,4-Dihydroxyphenylethyleneglycol; L-Dopa; 3,5-Cyclic Guanosine Monophosphate; (S)-3-Aminoisobutyric Acid; D-3-Amino-Isobutanoate; 3-Methylimidazoleacetic Acid; 4-Hydroxy Debrisoquine; 4-Hydroxyphenylacetate; 4-Methylpentanal; 4-Hydroxy Tolbutamide; 4-Nitrophenolate; 4-Nitrophenyl Sulfate; 4-Pyridoxate; 17Beta-Hydroxy-5Alpha-Androstan-3-One; 5Alpha-Dihydrotestosterone Glucuronide; 5Alpha-Dihydrotestosterone Sulfate; Pentaglutamyl Folate (Dhf); 5-Formyltetrahydrofolate; 5-Hydroxy Omeprazole; 5-Hydroxy-L-Tryptophan; 5-Methyltetrahydrofolate; Pentaglutamyl Folate (Thf); Hexaglutamyl Folate (Dhf); 6-Beta-Hydroxy Testosterone; Hexaglutamyl Folate (Thf); Heptaglutamyl Folate (Dhf); Heptaglutamyl Folate (Thf); Fatty Acid 9-Cis-Retinol; L-Arabinitol; Acetone; Type Iiia Glycolipid; Type Iiiab; Acetylcholine; Sialyl-(1,3)-Sialyl-(2,6)-Galactosylgloboside; Salyl-(2,3)-Sialyl-(2,6)-Galactosylgloboside; 3',8'-LD1; Disialyl-Galactosylgloboside; Vi3Neuac-Nlc6Cer; Adenosine Diphosphate; Adenosine-5'-Diphosphate-D-Ribose 2-Phosphate; Adrenic Acid; Adrenaline; Aflatoxin B1; 3Alpha-Hydroxy-5Beta-Androstan-17-One 3-Glucosiduronic Acid; 1-Alkyl 2-Lysoglycerol 3-Phosphocholine; Beta-Alanine; D-Alanine; Aldosterone; Adenosine Monophosphate; Androsterone; Androsterone 3-Glucosiduronic Acid; Antipyrine; Alpha-Pinene Oxide; (+)-Alpha-Pinene; (20S)-20-Hydroxypregn-4-En-3-One; Aquacob(III)Alamin; Arachidic Acid; Arachidonate; L-Ascorbate; D-Aspartate; Adenosine Triphosphate; (+)-Alpha-Tocopherol; Alpha-Tocotrienol; (R)-3-Hydroxybutyrate; Bis(Beta-Glucosyluronate)Bilirubin; Mono(Glucosyluronic Acid)Bilirubin; Bilirubin; Biocytin; Beta-Tocopherol; 3,5-Cyclic Adenosine Monophosphate; Beta-Carotene; (-)-Trans-Carveol; Choline; Cholate; Cholesterol; Chitin; Docosapentaenoic Acid; Cytidine 5'-Monophosphate; Carbon Monoxide; Coumarin; Creatine; Ceramide 1-Phosphate; L-Carnitine; Cortisol; Corticosterone; Cervonic Acid, C22:6 N-3; Chondroitin Sulfate A (GalNac4S-Glca) Proteoglycan; Chondroitin Sulfate B / Dermatan Sulfate (Idoa2S-GalNac4S) Proteoglycan; Chondroitin Sulfate C (GalNac6S-Glca) Proteoglycan; Chondroitin Sulfate D (GlcNac6S-Glca2S) Proteoglycan; Chondroitin Sulfate E (GalNac4,6Dis-Glca) Proteoglycan; Hydrogen Cyanide; Diglyceride; (4Z,7Z,10Z,13Z,16Z)-Docosa-4,7,10,13,16-Pentaenoic Acid; Debrisoquine; Glycochenodeoxycholate; Dehydroascorbide; 3Beta-Hydroxyandrost-5-En-17-One 3-Sulfate; 7,8-Dihydrofolate; Digalactosylceramidesulfate; Dihomo-Gamma-Linolenate; Demethylated Antipyrine; 2,6 Dimethylheptanoyl Carnitine; Dopamine; Dopamine 3-O-Sulfate; Aflatoxin B1 Exo-8,9-Epoxide; Ebastine; Hydroxylated Ebastine; Omega-3-Arachidonic Acid; (9E)-Octadecenoic Acid; Estradiol; 17Beta-Estradiol 3-Glucosiduronic Acid; 16-Glucuronide-Estriol; Estrone 3-Glucosiduronic Acid; Estrone 3-Sulfate; Iii3Fuc-Nlc6Cer; Lea Glycolipid; (Gal)2 (GalNac)1 (Glc)1 (GlcNac)1 (LFuc)2 (Cer)1; Iv3-A-Neuac,Iii3-A-Fuc-Nlc4Cer; Iv3-A-Neu5Ac,Iii4-A-Fuc-Lc4Cer; Ley Glycolipid; V3Fuc,Iii3Fuc-Nlc6Cer; (Gal)4 (Glc)1 (GlcNac)3 (LFuc)3 (Cer)1; (Gal)3 (Glc)1 (GlcNac)2 (LFuc)3 (Cer)1; Leb Glycolipid; Lacto-N-Fucopentaosyl Iii Ceramide; (Gal)3 (Glc)1 (GlcNac)1 (LFuc)2 (Cer)1; Fucosyl Galactosylgloboside; L-Fucose; Gal-GlcNac-Gal Globoside; (Gal)3 (Glc)1 (GlcNac)1 (LFuc)1 (Cer)1; (Gal)4 (Glc)1 (GlcNac)2 (LFuc)1 (Cer)1; (Gal)6 (Glc)1 (GlcNac)3 (LFuc)2 (Cer)1; Gal-Gal-Gal-Gal-Gal-Glc-Cer; Globoside; Glycocholate.
Boundary reactions, extracellular, both ways: Gd1Beta; Gd1C; Guanosine-5'-Diphosphate; 5-L-Glutamyl-L-Alanine; (S)-Glycerate; Glycogen, Structure 2 (Glycogenin-1,6-{7[1,4-Glc], 4[1,4-Glc]}); Glycogen, Structure 4 (Glycogenin-1,6-{2[1,4-Glc], [1,4-Glc]}); Glycogen, Structure 5 (Glycogenin-2[1,4-Glc]); Guanosine-5'-Monophosphate; Gp1C; Gp1C Alpha; Gq1B; Gq1Balpha; Guanosine; Gt1A; Glutathione Disulfide (Oxidized Glutathione); Reduced Glutathione; Guanosine-5'-Triphosphate; Hydrogen Peroxide; Hyaluronan; Hyaluronan Biosynthesis, Precursor 1; Bicarbonate; Umbelliferone; Hexadecanoate (N-C16:0); Hexadecenoate (N-C16:1); 4-Hydroxyestradiol; Cerotic Acid; Histamine; L-Homoserine; Margaric Acid; Heparan Sulfate Proteoglycan; 6 Alpha Hydroxy Taxol/ 6 Alpha Hydroxy Paclitaxel; Iodide; Inosine-5'-Diphosphate; Inosine-5'-Monophosphate; Myo-Inositol; Keratan Sulfate I; Keratan Sulfate I, Degradation Product 1; Keratan Sulfate Ii (Core 2-Linked); Keratan Sulfate Ii (Core 4-Linked); (R)-Lactate; L-Cystine; Leukotriene A4; Leukotriene B4; Leukotriene C4; Leukotriene D4; Leukotriene E4; Leukotriene F4; Lignocerate; Limonene; Lipoate; Linoelaidic Acid (All Trans C18:2); Linoleate; Alpha-Linolenate; Gamma-Linolenate; Monoacylglycerol 2; Methanol; 3-Mercaptolactate-Cysteine Disulfide; Methylglyoxal; N-Acetyl-Beta-D-Glucosaminyl-1,2-Alpha-D-Mannosyl-1,3-(N-Acetyl-Beta-D-Glucosaminyl-1,2-Alpha-D-Mannosyl-1,6)-(N-Acetyl-Beta-D-Glucosaminyl-1,4)-Beta-D-Mannosyl-1,4-N-Acetyl-Beta-D-Glucosaminyl-R; Nicotinamide Adenine Dinucleotide; Nicotinamide Adenine Dinucleotide Phosphate; Nicotinamide; Nifedipine; Nitric Oxide; Naphthalene; Norepinephrine; Sulfate Derivative Of Norepinephrine; Nervonic Acid; Superoxide; 9-O-Acetylated Gd3; 9-O-Acetylated Gt3; Octadecanoate (N-C18:0); Octadecenoate (N-C18:1); Octanoate (N-C8:0); Omeprazole; Naphthalene Epoxide; Oxalate; 1-Alkyl 2-Acteylglycerol 3-Phosphocholine; Phosphatidylcholine; Phosphatidylethanolamine; Peptidyl-L-Lysine; Perillyl Alcohol; Phosphatidylglycerol; (2S)-4-Carbamoyl-2-(2-Phenylacetamido)Butanoate; Phylloquinone; Phytanate; Progesterone; Prostaglandin D2; Prostaglandin E1; Prostaglandin E2; Prostaglandin F2Alpha; Phosphatidylserine; Pentadecanoic Acid; D-Ribitol; Fatty Acid Retinol; Retinol; 9-Cis-Retinol; 11-Cis-Retinol; All-Trans-Retinoate; Retinoyl Glucuronide; Total fatty acid; R Total 2 Position; R Total 3 Position; Pa6; De-Fuc Form Of Pa6; Sarcosine; (S)-3-Sulfonatolactate; Sphingosylphosphorylcholine; (2S,3R)-2-Azaniumyl-3-Hydroxyoctadecyl Phosphate; Sphingosine 1-Phosphate; Serotonin; Starch, Structure 1 (1,6-{7[1,4-Glc], 4[1,4-Glc]}); Starch, Structure 2 (1,6-{2[1,4-Glc], [1,4-Glc]}); Stearidonic Acid C18:4, N-3; Triglyceride; D-Tagatose; Paclitaxel; Taurocholic acid; Thiocyanate; Taurochenodeoxycholate; 6Z,9Z,12Z,15Z,18Z,21Z-Tetracosahexaenoic Acid; 9Z,12Z,15Z,18Z,21Z-Tetracosapentaenoic Acid; 6Z,9Z,12Z,15Z,18Z-Tetracosapentaenoic Acid; 9Z,12Z,15Z,18Z-Tetracosatetraenoic Acid; 5,6,7,8-Tetrahydrofolate; Thiamin Monophosphate; Thiamine-Triphosphate; Thymine; L-Thyroxine; Timnodonic Acid C20:5, N-3; Tolbutamide; 3,3,5-Triiodo-L-Thyronine; Triiodothyronine Sulfate; Testosterone; Testosterone 3-Glucosiduronic Acid; Testosterone Sulfate; Thiosulfate; Tetradecanoic Acid; Thromboxane A2; Tyramine O-Sulfate; Tyr-194 Of Apo-Glycogenin Protein (Primer For Glycogen Synthesis); Uridine Diphosphate; Uridine-5'-Monophosphate; Urate; Uridine-5'-TrIphosphate; Vaccenic Acid; Calciol; Omega Hydroxy Dodecanoate (N-C12:0); Omega Hydroxy Hexadecanoate (N-C16:0).
Boundary reactions, extracellular, both ways: W Hydroxy Testosterone; Omega Hydroxy Tetradecanoate (N-C14:0); Pooled cholesterol ester; (24S)-7Alpha,24-Dihydroxycholesterol; 7Alpha,25-Dihydroxycholesterol; 7Alpha,27-Dihydroxycholesterol; Xylitol; (+)-Gama-Tocopherol; 4-Aminobutanal; N-Acetyl-D-Mannosamine; 7,8-Dihydroneopterin 3-Triphosphate; Cytidine-5'-Triphosphate; Dgmp; Deoxyguanosine-5'-Triphosphate; Glycerone; Dihydroxyacetone Phosphate; Deoxythymidine-5'-Phosphate; Deoxythymidine-5'-Triphosphate; Flavin Adenine Dinucleotide Oxidized; Formaldehyde; D-Glucose 1-Phosphate; Isomaltose, Brachiose; Hydrosulfide; 4-Nitrophenyl-Phosphate; Dihydroneopterin; 3-Keto-Beta-D-Galactose; Lactose-6P; Galactosylglycerol; 3-Ketolactose; Gamma-Glutamyl-Beta-Cyanoalanine; Uroporphyrinogeni; Coproporphyrinogen I; Gamma-Glutamyl-3-Aminopropiononitrile; Galactan monomer 2, n-2; Galactan monomer 1, n-2; Iinosine-5'-Triphosphate; Orotate; 5-Phospho-Alpha-D-Ribose 1-Diphosphate; Pyridoxal 5-Phosphate; Uridine-5'-Diphosphate-Glucose; Sulfite; Spermine; Prostaglandin H2; Prostaglandin I2; Cytidine-5'-DIphosphate; Deoxythymidine-5'-Diphosphate; L-3-Cyanoalanine; Apoa1; L-Citrulline; Xanthurenic Acid; Chitobiose; Chenodeoxycholate; Taurolithocholate; Glycolithocholate; Tauroursodeoxycholate; Glycoursodeoxycholate; Sulfochenodeoxycholate; Lithocholate; Ursodeoxycholate; Sulfoglycolithocholate; Sulfotaurolithocholate; 3,3',5'-Triiodothyronine; 9S,11,15S-Trihydroxy-Thromboxa-5Z,13E-Dien-1-Oic Acid; Prostaglandin-A1; Prostaglandin-A2; Prostaglandin-B1; Prostaglandin-B2; Prostaglandin-C1; Prostaglandin-C2; Prostaglandin-E3; Prostaglandin-G2; Malonyl Coenzyme A; Arachidoyl Coenzyme A; Coenzyme A; 3-Oxodocosanoyl Coenzyme A; Spermine Monoaldehyde; Spermidine Monoaldehyde 2; Spermidine Dialdehyde; Spermine Dialdehyde; Spermidine Monoaldehyde 1; Maltopentaose; Beta-Casomorphin; Beta-Casomorphin (1-6); Neocasomorphin; Neocasomorphin (1-5); Apelin-13; Apelin (1-12); Maltoheptaose; Maltodecaose; Maltononaose; Cyanosulfurous Acid Anion; Cyanate; 2,3-Cyclic Uridine-5'-Monophosphate; 3-Uridine-5'-Monophosphate; Kinetensin; Kinetensin 1-7; Kinetensin 1-8; Neuromedin N; Neuromedin N (1-4); Kinetensin 1-3; Kinetensin 4-8; N-Acetyl-Seryl-Aspartyl-Lysyl-Proline; N-Acetyl-Seryl-Aspartate; Lysyl-Proline; Hypochlorous Acid; Nitryl Chloride; Gama-Cehc-Glucuronide; Gama-Carboxyethyl-Hydroxychroman; Uridine-5'-Diphosphate-D-Galactose; N-Acylsphingosine; D-Galactosyl-N-Acylsphingosine; Alloxan; Cytidine-5'-Diphosphate-Ethanolamine; 1,2-Diacyl-Sn-Glycerol (Didodecanoyl, N-C12:0); Alpha-Cehc-Glucuronide; 3'-Carboxy-Alpha-Chromanol; (5Z,9E,14Z)-(8Xi,11R,12S)-11,12-Epoxy-8-Hydroxyicosa-5,9,14-Trienoate; 3-Hydroxy Butyryl Carnitine; 3-Hydroxydodecanoylcarnitine; 3-Hydroxydecanoylcarnitine; 3-Hydroxyhexadecenoylcarnitine; 3-Hydroxyhexadecanoylcarnitine; 3-Hydroxy-Isovaleryl Carnitine; 3-Hydroxyoctadecadienoylcarnitine; 3-Hydroxyoctadecanoyl Carnitine; 3-Hydroxy-Octadecenoyl Carnitine; 3-Hydroxy-Tetradecanoyl Carnitine; 3-Hydroxy Tetradecenoyl-7-Carnitine; 3-Hydroxy Trans7,10-Hexadecadienoyl Carnitine; 3-Hydroxy Trans5,8Tetradecadienoyl Carnitine; Decenoyl Carnitine; Decanoyl Carnitine; Sebacoyl Carnitine; Dodecanedioyl Carnitine; Hexadecanedioic Acid Mono-L-Carnitine Ester; Malonyl Carnitine; Butyryl Carnitine; Succinyl Carnitine; Tiglyl Carnitine; Glutaryl Carnitine; Hexanoyl Carnitine; Adipoyl Carnitine; Octenoyl Carnitine; Octanoyl Carnitine; Suberyl Carnitine; Dodecenoyl Carnitine; Lauroyl Carnitine; Decadienoyl Carnitine; 13-Docosenoate; Docosanoic Acid.
Boundary reactions, extracellular, both ways: Docosanedioicacid; Isovaleryl Carnitine; Tetradecadienoyl Carnitine; Tetradecenoyl Carnitine; Trans-4-Hydroxy-L-Proline; D-Alanyl-D-Alanine; Beta-Glucans; Carnosine; Deoxycholate; Beta Glucan-Glycocholate Complex; Beta Glucan-Taurocholic Acid Complex; Beta Glucan-Taurodeoxycholic Acid Complex; Glycyl-Glycine; Glycylsarcosine; Gums; Guar Gum-Deoxyxholic Acid Complex; Guar Gum-Glycocholate Complex; Guar Gum-Taurocholic Acid Complex; Leucyl-Glycine; Leucylleucine; Pectin; Pectin-Deoxycholic Acid Complex; Pectin-Glycocholate Complex; Pectin-Taurocholic Acid Complex; Psyllium; Psillium-Glycocholic Acid Complex; Psyllium-Taurocholic Acid Complex; Psyllium-Taurodeoxycholic Acid Complex; S-Sulfo-L-Cysteine; Taurodeoxycholic Acid; Cysteamine; Dephospho Coenzyme A; Flavin Mononucleotide; Hypotaurine; Hydroxide Ion; Pantetheine 4-Phosphate; Pantetheine; Ubiquinone-10; Ubiquinol-10; 3-(4-Hydroxyphenyl)Pyruvate; 3-Methyl-2-Oxobutanoate; 3-Methyl-2-Oxopentanoate; 4-Methyl-2-Oxopentanoate; 5-Methylthioadenosine; 5-Oxoprolinate; S-Adenosyl-L-Homocysteine; 5-Amino-1-(5-Phospho-D-Ribosyl)Imidazole-4-Carboxamide; Anthranilate; N-Carbamoyl-L-Aspartate; L-Iduronate; 2-Phospho-D-Glycerate; 5-Hydroxyindoleacetate; N-Carbamoyl-Beta-Alaninate; Choline Phosphate; Creatinine; L-Cystathionine; Deoxycytidylic Acid; N,N-Dimethylglycine; Ethanolamine Phosphate; Glycerophosphocholine; D-Glyceraldehyde; Guanidinoacetic Acid; L-Homocysteine; Isocitric Acid; Kynurenic Acid; L-2-Aminoadipate; L-Kynurenine; Phosphoenolpyruvate; Quinolinic Acid; Xanthylic Acid; Xanthosine; 3-Phospho-D-Glycerate; 3-Hydroxyanthranilate; Uridine-5'-Diphosphate-Glucuronate; 3-Hydroxy-L-Kynurenine; Nicotinate D-Ribonucleotide; Orotidine 5'-Phosphate; Glycerol 3-Phosphate; L-Arginosuccinic Acid; O-Acetylcarnitine; O-Propanoylcarnitine; 6Z,9Z-Octadecadienoylcarnitine; L-Oleoylcarnitine; O-Octadecanoyl-R-Carnitine; L-Palmitoylcarnitine; Palmitoleoyl-Carnitine; 3-Methyl-Thio-Propionate; 8,9-Epoxyeicosatrienoic Acid; 12-Hydroperoxyeicosa-5,8,10,14-tetraenoate; 15S-Hydroperoxyeicosatetraenoate; 15-Keto-Prostaglandin F2A; 21-Hydroxypregnenolone; 2-Oxoadipate; 3-(4-Hydroxyphenyl)Lactate; 3-Hydroxy-2-Methylpropanoate; 3-Hydroxypropionate; 3-(3-Hydroxy-Phenyl)Propionate Hydroxy Derivative Glucuronide; 3-Methylhistidine; 3-Ureidoisobutyrate; 4-Acetamidobutanoate; 4-(Trimethylammonio)Butanoate; 5,6-Dihydrothymine; 5,6-Dihydrouracil; 5(S)-Hydroperoxyeicosatetraenoic Acid; Cholesta-5,7-Dien-3Beta-Ol; Acetyl-Glycine; Acetyl-L-Lysine; N(2)-Acetyl-L-Ornithine; Acetyl-Threonine; Adipic Acid; 2-Hydroxyadipic Acid; S-Adenosyl-L-Methionine; 19-Hydroxyandrost-4-Ene-3,17-Dione; O-Arachidonoyl Ethanolamine; Biliverdin; (S)-2-Aminobutanoate; N-Acetylmethionine; 13-L-Hydroperoxylinoleic Acid; 5-Hydroxyeicosatetraenoate; Prostaglandin J2; Lipoxin A4; Lipoxin B4; Anandamide; 5,6-Epoxy-8,11,14-eicosatrienoic Acid; 11,12-Epoxyeicosatrienoic Acid; 14,15-Epoxy-5,8,11-Eicosatrienoic Acid; 9,10-Epoxyoctadecenoic acid (9(10)-EpOME); (9Z)-12,13-Epoxyoctadecenoic acid (12(13)-EpOME); 6-Oxo-Prostaglandin F1Alpha; 5Beta-Cholestane-3Alpha,7Alpha,12Alpha,24S,25-Pentol; N-Acetyl-L-Asparagine; Beta-Hydroxy-Beta-Methylbutyrate; 3-O-Methyldopa; 6-Trans-Leukotriene B4 (5S,12R-Dihydroxy-6E,8E,10E,14Z-Eicosatetraenoic Acid); 15-Hydroxy-(8Z,11Z,13E)-Eicosatrienoate; 15-Deoxy-Pgd2; Androsterone Sulfate; 5,12,20-Trihete; 15(S)-(15R)-15-Hydroxyeicosa-5Z,8Z,11Z,13E,17Z-Pentaenoate; Leukotriene B5; 14,15-Dihete; Cortisone; C12:0-Ethanolamide, Didecanoyl Ethanolamide; Dihomo-Gamma-Linolenoyl Ethanolamide; Docosahexaenoyl Ethanolamide; Docosatetraenoyl Ethanolamide (22:4, Delta 7, 10, 13, 16); Dodecanedioic Acid; Elaidic carnitine; N-Formimidoyl-L-Glutamate; Methylmalonate.
Boundary reactions, extracellular, both ways: Heptadecanoyl Thanolamide (C17:0); Hexadecenoyl Ethanolamide, C16:1-Ethanolamide (Delta 9); Hexadecanediocacid; Homogentisate; Homocarnosine; Homocitrulline; Hexanoyl Coenzyme A (N-C6:0Coenzyme A); W-Carboxy Leukotriene B4; W-Hydroxyl Leukotriene B4; Linoleoyl Ethanolamide; Linoleyl Carnitine; L-Pipecolic Acid; 1-Arachidonoyl Glycerol; 1-Linoleoylglycerol; 1-Oleoylglycerol; 1-Palmitoylglycerol; 1-Stearoylglycerol; (R)-Mevalonate; 1D-Myo-Inositol 1-Phosphate; N-Acetyl-L-Aspartate; N-(Omega)-Hydroxyarginine; Oleoyl Ethanolamide; 1-Arachidonoylglycerophosphoinositol; 1-Palmitoylglycerophosphoinositol; 1-Stearoylglycerophosphoinositol; 2-Linoleoylglycerophosphocholine; 2-Oleoylglycerophosphocholine; 2-Palmitoylglycerophosphocholine; 2-Stearoylglycerophosphocholine; 1-Arachidonoyl-Glycero-3-Phosphocholine; 1-Docosahexaenoylglycerophosphocholine; 1-Eicosadienoylglycerophosphocholine (Delta 11,14); 1-Eicosatrienoylglycerophosphocholine (Delta 11, 14, 17); 1-Heptadecanoylglycerophosphocholine; 1-Linoleoylglycerophosphocholine (Delta 9,12); 1-Myristoylglycerophosphocholine; Lysophosphatidylcholine pool, average acyl composition; 1-Octadeca-Trienoylglycerophosphocholine, Sn1-Lpc (18:3, Delta 9, 12, 15); 1-Octadeca-Trienoylglycerophosphocholine, Sn1-Lpc (18:3, Delta 6, 9, 12); 1-Nonadecanoylglycerophosphocholine, Sn1-Lpc (19:0); 1-Eicosenoylglycerophosphocholine (Delta 11) ,Sn1-Lpc (20:1); 1-Dihomo-Linolenoylglycerophosphocholine (20:3, Delta 8, 11, 14), Lysopc A C20:3; 1-Eicosatetraenoylglycerophosphocholine (Delta 8, 11, 14, 17), Sn1-Lpc (20:4); 1-Eicosapentenoylglycerophosphocholine (Delta 5, 8, 11, 14, 17), Sn1-Lpc (20:5); 1-Docosatetraenoylglycerophosphocholine (Delta 7, 10, 13, 16), Sn1-Lpc (22:4); 1-Docosapentenoylglycerophosphocholine (Delta 7, 10, 13, 16, 19), Sn1-Lpc (22:5)-W3; 1-Docosapentenoylglycerophosphocholine (Delta 4, 7, 10, 13, 16), Sn1-Lpc (22:5)-W6; 1-Docosahexenoylglycerophosphocholine (Delta 4, 7, 10, 13, 16, 19), Sn1-Lpc (22:6); 1-Lignocericylglycerophosphocholine (24:0), Lysopc A C24; Lysopc A C26:1 (Delta 5); Lysopc A C28:0; Lysopc A C28:1 (Delta 5); 1-Oleoylglycerophosphocholine (Delta 9); 1-Palmitoylglycerophosphocholine; 1-Palmitoleoylglycerophosphocholine (Delta 9); 1-Stearoylglycerophosphocholine; Erythro-5-Hydroxy-L-Lysine; 1-Didecanoylglycerophosphoethanolamine (C12:0 Pe); 1-Tridecanoylglycerophosphoethanolamine (C13:0 Pe); 1-Myristoylglycerophosphoethanolamine (C14:0 Pe); 1-Pentadecanoylglycerophosphoethanolamine (C15:0 Pe); 1-Hexadecenoylglycerophosphoethanolamine (C16:1 Pe, Delta 9); 1-Heptadecanoylglycerophosphoethanolamine (C17:0 Pe); 1-Eicosatrienoylglycerophosphoethanolamine (Delta 11, 14, 17), Lpe (20:3); 1-Docosatetraenoyglycerophosphoethanolamine (22:4, Delta 7, 10, 13, 16); 1-Docosahexenoylglyceroethanolamine (Delta 4, 7, 10, 13, 16, 19), Lpe (22:6); 2-Linoleoylglycerophosphoethanolamine; 1-Arachidonoyl-Sn-Glycero-3-Phosphoethanolamine; 1-Dihomo-Linolenoylglycerophosphoethanolamine (20:3, Delta 8, 11, 14); 1-Linoleoylglycerophosphoethanolamine (Delta 9,12); Pentadecanoyl Thanolamide (C15:0); 1-Oleoylglycerophosphoethanolamine (Delta 9); 1-Palmitoylglycerophosphoethanolamine; 1-Stearoylglycerophosphoethanolamine; Palmitoylethanolamide; L-Saccharopinate; Sebacicacid; Sm (D18:0/24:1), Sphingomyelin; Sm (D18:1/14:0), Sphingomyelin; Sm (D18:1/15:0), Sphingomyelin; Sm (D18:1/16:0), Sphingomyelin; Sm (D18:1/16:1), Sphingomyelin; Sm (D18:1/17:0), Sphingomyelin; Sm (D18:1/18:0), Sphingomyelin; Sm (D18:1/18:1), Sphingomyelin; Sm (D18:1/20:0), Sphingomyelin; Sm (D18:1/20:1), Sphingomyelin; Sm (D18:1/21:0), Sphingomyelin; Sm (D18:1/22:0), Sphingomyelin; Sm (D18:1/22:1), Sphingomyelin; Sm (D18:1/23:0), Sphingomyelin; Sm (D18:0/24:0), Sphingomyelin; Sm (D18:0/25:0), Sphingomyelin; Stearoyl Ethanolamide; Suberic Acid; Cia-5,8, Tetradecadienoic Acid; C14:0-Ethanolamide, Tetradecanoyl Ethanolamide; L-Threonate; N6,N6,N6-Trimethyl-L-Lysine; Tridecanoyl Thanolamide (C13:0); Tetradecenoylcarnitine(5); Thromboxane B2; Urocanate; W-Hydroxyl Arachidonic Acid; 1-Vaccenoyl-Cholesterol, Cholesterol-Ester (18:1, Delta 11); 1-Linoleoyl-Cholesterol, Cholesterol-Ester (18:2, Delta 9, 12); 1-Gamma-Linolenoyl-Cholesterol, Cholesterol-Ester (18:3, Delta 6, 9, 12); Cholesteryl Arachidonate, Cholesterol-Ester (20:4, Delta 5,8,11,14); 1-Timnodnoyl-Cholesterol, Cholesterol-Ester (20:5, Delta 5,8,11,14,17); Cholesteryl Docosahexanoate, Cholesterol-Ester (22:6, Delta 4,7,10,13,16,19); Acetyl Isoleucine (Chemspider Id: 9964364); N-Acetylleucine; Acetylhomoserine; Phenylacetylglycine; Estriol; 3-(3-Hydroxy-Phenyl)Propionate; 3-Methoxytyramine; 5-Amino-4-Oxopentanoate; D-Arabitol; N-Acetyl-L-Glutamate; Allantoin; 11-Cis-Eicosenoate; Dodecanoic Acid; D-Glycerate; Glycerol 2-Phosphate; Glycolate; L-Cysteic Acid; Oxaloacetate; Phenylacetate; Phenyllactate; O-Phospho-L-Serine; 9E-Tetradecenoic Acid (N-C14:1); N-Benzoylglycinate; Phenylacetylglycine; Benzoate; P-Cresol; P-Cresol Sulfate; L-Normetanephrine; Metanephrine; 16Alpha-Hydroxyestrone; Retinal; Maltotetraose; 1-Methylnicotinamide; L-Prolinylglycine; 6,7-Dihydrobiopterin; 5,6,7,8-Tetrahydrobiopterin; Adenosine-5'-Diphosphate-Ribose; Alanyl-Arginyl-Cysteine; Alanyl-Arginyl-Glycine; Alanyl-Asparaginyl-Leucine.